Metabolic pathways - Synechococcus sp. CC9605 (part 3 of 6)
KEGG pathway syd01100
Organism: Synechococcus sp. CC9605 (Prokaryotes > Bacteria > Cyanobacteriota > Synechococcus)
Derived from the reference map by orthology, which does not show that the pathway is active here.

[Citrate cycle (TCA cycle, Krebs cycle) (module M00009, partly present)]
Step 1: Acetyl-CoA + Oxaloacetate <=> Citrate. Reaction R00351 (Syncc9605_2413), as in step 1 of module M00010.
Step 2: Citrate <=> Isocitrate. Reaction R01325 (Syncc9605_2667), as in step 2 of module M00010. Then: Reaction R01900 (Syncc9605_2667), as in step 2 of module M00010. Alternatively: Reaction R01324 (Syncc9605_2667), as in step 2 of module M00010.
Step 3: Isocitrate <=> 2-Oxoglutarate. Reaction R01899 (Syncc9605_0161), as in step 3 of module M00010. Then: Reaction R00268 (Syncc9605_0161), as in step 3 of module M00010. Alternatively: Reaction R00267 (Syncc9605_0161), as in step 3 of module M00010.
Step 4: 2-Oxoglutarate + Enzyme N6-(lipoyl)lysine => [Dihydrolipoyllysine-residue succinyltransferase] S-succinyldihydrolipoyllysine. Reaction R00621 then R03316 or R01700. No gene is listed for this step.
Step 5: [Dihydrolipoyllysine-residue succinyltransferase] S-succinyldihydrolipoyllysine => Succinyl-CoA + Enzyme N6-(dihydrolipoyl)lysine. Reaction R02570. No gene is listed for this step.
Step 6: Enzyme N6-(dihydrolipoyl)lysine <=> Enzyme N6-(lipoyl)lysine. Enzyme N6-(dihydrolipoyl)lysine + NAD+ <=> Enzyme N6-(lipoyl)lysine + NADH + H+ (R07618, EC 1.8.1.4). Catalysed by dihydrolipoyl dehydrogenase: Syncc9605_0869.
Step 7: Succinyl-CoA <=> Succinate. Reaction R00405 or R00432 or R00727 or R10343. No gene is listed for this step.
Step 8: Succinate <=> Fumarate. Quinone + Succinate <=> Hydroquinone + Fumarate (R02164, EC 1.3.5.1). Catalysed by succinate dehydrogenase flavoprotein subunit: Syncc9605_2087; succinate dehydrogenase iron-sulfur subunit: Syncc9605_2088; succinate dehydrogenase cytochrome b subunit: Syncc9605_2086.
Step 9: Fumarate <=> (S)-Malate. (S)-Malate <=> Fumarate + H2O (R01082, EC 4.2.1.2). Catalysed by fumarate hydratase, class II: Syncc9605_2041.
Step 10: (S)-Malate <=> Oxaloacetate. (S)-Malate + Quinone <=> Oxaloacetate + Hydroquinone (R00361, EC 1.1.5.4). Catalysed by malate dehydrogenase (quinone): Syncc9605_0797.

[Tetrahydrofolate biosynthesis, GTP => THF (module M00126, partly present)]
Step 1: GTP <=> Formamidopyrimidine nucleoside triphosphate. Reaction R00428 (Syncc9605_0732), as in step 1 of module M00988.
Step 2: Formamidopyrimidine nucleoside triphosphate <=> 2,5-Diaminopyrimidine nucleoside triphosphate. Reaction R05046 (Syncc9605_0732), as in step 2 of module M00988.
Step 3: 2,5-Diaminopyrimidine nucleoside triphosphate <=> 2,5-Diamino-6-(5'-triphosphoryl-3',4'-trihydroxy-2'-oxopentyl)-amino-4-oxopyrimidine. Reaction R05048 (Syncc9605_0732), as in step 3 of module M00988.
Step 4: 2,5-Diamino-6-(5'-triphosphoryl-3',4'-trihydroxy-2'-oxopentyl)-amino-4-oxopyrimidine <=> 7,8-Dihydroneopterin 3'-triphosphate. Reaction R04639 (Syncc9605_0732), as in step 4 of module M00988.
Step 5: 7,8-Dihydroneopterin 3'-triphosphate <=> Dihydroneopterin phosphate. Reaction R04638. No gene is listed for this step.
Step 6: Dihydroneopterin phosphate <=> 7,8-Dihydroneopterin. Reaction R04621. No gene is listed for this step.
Step 7: 7,8-Dihydroneopterin <=> 6-(Hydroxymethyl)-7,8-dihydropterin. 7,8-Dihydroneopterin <=> Glycolaldehyde + 6-(Hydroxymethyl)-7,8-dihydropterin (R03504, EC 4.1.2.25). Catalysed by 7,8-dihydroneopterin aldolase/epimerase/oxygenase: Syncc9605_1027.
Step 8: 6-(Hydroxymethyl)-7,8-dihydropterin <=> 6-Hydroxymethyl-7,8-dihydropterin diphosphate. ATP + 6-(Hydroxymethyl)-7,8-dihydropterin <=> AMP + 6-Hydroxymethyl-7,8-dihydropterin diphosphate (R03503, EC 2.7.6.3). Catalysed by 2-amino-4-hydroxy-6-hydroxymethyldihydropteridine diphosphokinase: Syncc9605_0211.
Step 9: From the product of step 7: 6-(Hydroxymethyl)-7,8-dihydropterin <=> Dihydropteroate. 6-(Hydroxymethyl)-7,8-dihydropterin + 4-Aminobenzoate <=> Dihydropteroate + H2O (R03066, EC 2.5.1.15). Catalysed by dihydropteroate synthase: Syncc9605_1826.
Step 10: From the product of step 8: 6-Hydroxymethyl-7,8-dihydropterin diphosphate <=> Dihydropteroate. 6-Hydroxymethyl-7,8-dihydropterin diphosphate + 4-Aminobenzoate <=> Diphosphate + Dihydropteroate (R03067, EC 2.5.1.15). Catalysed by dihydropteroate synthase: Syncc9605_1826.
Step 11: Dihydropteroate <=> Dihydrofolate. ATP + Dihydropteroate + L-Glutamate <=> ADP + Orthophosphate + Dihydrofolate (R02237, EC 6.3.2.12, 6.3.2.17). Catalysed by dihydrofolate synthase / folylpolyglutamate synthase: Syncc9605_0857.
Step 12: Dihydrofolate <=> Tetrahydrofolate. Reaction R00936 or R00939. No gene is listed for this step.

[Histidine biosynthesis, PRPP => histidine (module M00026, partly present)]
Step 1: 5-Phospho-alpha-D-ribose 1-diphosphate <=> 1-(5-Phospho-D-ribosyl)-ATP. 1-(5-Phospho-D-ribosyl)-ATP + Diphosphate <=> ATP + 5-Phospho-alpha-D-ribose 1-diphosphate (R01071, EC 2.4.2.17). Catalysed by ATP phosphoribosyltransferase: Syncc9605_0967; ATP phosphoribosyltransferase regulatory subunit: Syncc9605_1402.
Step 2: 1-(5-Phospho-D-ribosyl)-ATP <=> Phosphoribosyl-AMP. 1-(5-Phospho-D-ribosyl)-ATP + H2O <=> Phosphoribosyl-AMP + Diphosphate (R04035, EC 3.6.1.31). Catalysed by phosphoribosyl-AMP cyclohydrolase / phosphoribosyl-ATP pyrophosphohydrolase: Syncc9605_1004.
Step 3: Phosphoribosyl-AMP <=> 5-(5-Phospho-D-ribosylaminoformimino)-1-(5-phosphoribosyl)-imidazole-4-carboxamide. Phosphoribosyl-AMP + H2O <=> 5-(5-Phospho-D-ribosylaminoformimino)-1-(5-phosphoribosyl)-imidazole-4-carboxamide (R04037, EC 3.5.4.19). Catalysed by phosphoribosyl-AMP cyclohydrolase / phosphoribosyl-ATP pyrophosphohydrolase: Syncc9605_1004.
Step 4: 5-(5-Phospho-D-ribosylaminoformimino)-1-(5-phosphoribosyl)-imidazole-4-carboxamide <=> N-(5'-Phospho-D-1'-ribulosylformimino)-5-amino-1-(5''-phospho-D-ribosyl)-4-imidazolecarboxamide (R04640, EC 5.3.1.16). Catalysed by phosphoribosylformimino-5-aminoimidazole carboxamide ribotide isomerase: Syncc9605_1876.
Step 5: N-(5'-Phospho-D-1'-ribulosylformimino)-5-amino-1-(5''-phospho-D-ribosyl)-4-imidazolecarboxamide <=> D-erythro-1-(Imidazol-4-yl)glycerol 3-phosphate. N-(5'-Phospho-D-1'-ribulosylformimino)-5-amino-1-(5''-phospho-D-ribosyl)-4-imidazolecarboxamide + L-Glutamine <=> D-erythro-1-(Imidazol-4-yl)glycerol 3-phosphate + 1-(5'-Phosphoribosyl)-5-amino-4-imidazolecarboxamide + L-Glutamate (R04558, EC 4.3.2.10). Catalysed by imidazole glycerol-phosphate synthase subunit HisF: Syncc9605_0808; imidazole glycerol-phosphate synthase subunit HisH: Syncc9605_1946.
Step 6: D-erythro-1-(Imidazol-4-yl)glycerol 3-phosphate <=> 3-(Imidazol-4-yl)-2-oxopropyl phosphate. D-erythro-1-(Imidazol-4-yl)glycerol 3-phosphate <=> 3-(Imidazol-4-yl)-2-oxopropyl phosphate + H2O (R03457, EC 4.2.1.19). Catalysed by imidazoleglycerol-phosphate dehydratase: Syncc9605_0220.
Step 7: 3-(Imidazol-4-yl)-2-oxopropyl phosphate <=> L-Histidinol phosphate. L-Histidinol phosphate + 2-Oxoglutarate <=> 3-(Imidazol-4-yl)-2-oxopropyl phosphate + L-Glutamate (R03243, EC 2.6.1.9). Catalysed by histidinol-phosphate aminotransferase: Syncc9605_2450.
Step 8: L-Histidinol phosphate <=> L-Histidinol. Reaction R03013. No gene is listed for this step.
Step 9: L-Histidinol <=> L-Histidinal. L-Histidinol + NAD+ <=> L-Histidinal + NADH + H+ (R03012, EC 1.1.1.23). Catalysed by histidinol dehydrogenase: Syncc9605_2070.
Step 10: L-Histidinal <=> L-Histidine. L-Histidinal + H2O + NAD+ <=> L-Histidine + NADH + H+ (R01163, EC 1.1.1.23). Catalysed by histidinol dehydrogenase: Syncc9605_2070.

[Methionine salvage pathway (module M00034, partly present)]
Step 1: L-Methionine <=> S-Adenosyl-L-methionine. Orthophosphate + Diphosphate + S-Adenosyl-L-methionine <=> ATP + L-Methionine + H2O (R00177, EC 2.5.1.6). Catalysed by S-adenosylmethionine synthetase: Syncc9605_0466.
Step 2: S-Adenosyl-L-methionine <=> S-Adenosylmethioninamine. Reaction R00178 (Syncc9605_0393), as in step 3 of module M00133.
Step 3: S-Adenosylmethioninamine <=> 5'-Methylthioadenosine. Reaction R01920 (Syncc9605_2590), as in step 4 of module M00133.
Step 4: 5'-Methylthioadenosine <=> 5-Methylthio-D-ribose. 5'-Methylthioadenosine + H2O <=> Adenine + 5-Methylthio-D-ribose (R01401, EC 3.2.2.9). Catalysed by adenosylhomocysteine nucleosidase: Syncc9605_0164.
Step 5: 5-Methylthio-D-ribose <=> S-Methyl-5-thio-D-ribose 1-phosphate. Reaction R04143. No gene is listed for this step.
- Alternative to steps 4-5: 5'-Methylthioadenosine <=> S-Methyl-5-thio-D-ribose 1-phosphate. 5'-Methylthioadenosine + Orthophosphate <=> Adenine + S-Methyl-5-thio-D-ribose 1-phosphate (R01402, EC 2.4.2.28). Catalysed by 5'-methylthioadenosine phosphorylase: Syncc9605_1392; purine-nucleoside/S-methyl-5'-thioadenosine phosphorylase / adenosine deaminase: Syncc9605_0724.
Step 6: S-Methyl-5-thio-D-ribose 1-phosphate <=> S-Methyl-5-thio-D-ribulose 1-phosphate (R04420, EC 5.3.1.23). Catalysed by methylthioribose-1-phosphate isomerase: Syncc9605_0491.
Step 7: S-Methyl-5-thio-D-ribulose 1-phosphate <=> 2,3-Diketo-5-methylthiopentyl-1-phosphate. S-Methyl-5-thio-D-ribulose 1-phosphate <=> 2,3-Diketo-5-methylthiopentyl-1-phosphate + H2O (R07392, EC 4.2.1.109). Catalysed by methylthioribulose-1-phosphate dehydratase: Syncc9605_0490.
Step 8: 2,3-Diketo-5-methylthiopentyl-1-phosphate <=> 2-Hydroxy-3-keto-5-methylthiopentenyl-1-phosphate. Reaction R07393. No gene is listed for this step.
Step 9: 2-Hydroxy-3-keto-5-methylthiopentenyl-1-phosphate <=> 1,2-Dihydroxy-5-(methylthio)pent-1-en-3-one. Reaction R07394. No gene is listed for this step.
- Alternative to steps 8-9: 2,3-Diketo-5-methylthiopentyl-1-phosphate <=> 1,2-Dihydroxy-5-(methylthio)pent-1-en-3-one. 2,3-Diketo-5-methylthiopentyl-1-phosphate + H2O <=> 1,2-Dihydroxy-5-(methylthio)pent-1-en-3-one + Orthophosphate (R07395, EC 3.1.3.77). Catalysed by enolase-phosphatase E1: Syncc9605_0489.
Step 10: 1,2-Dihydroxy-5-(methylthio)pent-1-en-3-one <=> 4-Methylthio-2-oxobutanoic acid. 1,2-Dihydroxy-5-(methylthio)pent-1-en-3-one + Oxygen <=> 4-Methylthio-2-oxobutanoic acid + Formate (R07364, EC 1.13.11.54). Catalysed by 1,2-dihydroxy-3-keto-5-methylthiopentene dioxygenase: Syncc9605_2021.
Step 11: 4-Methylthio-2-oxobutanoic acid => L-Methionine. Reaction R07396 or R12507. No gene is listed for this step.

[Photorespiration (module M00532, partly present)]
Step 1: D-Ribulose 1,5-bisphosphate <=> 2-Phosphoglycolate + 3-Phospho-D-glycerate. D-Ribulose 1,5-bisphosphate + Oxygen <=> 3-Phospho-D-glycerate + 2-Phosphoglycolate (R03140, EC 4.1.1.39). Catalysed by ribulose-bisphosphate carboxylase large chain: Syncc9605_0752; ribulose-bisphosphate carboxylase small chain: Syncc9605_0753.
Step 2: 2-Phosphoglycolate <=> Glycolate. 2-Phosphoglycolate + H2O <=> Glycolate + Orthophosphate (R01334, EC 3.1.3.18). Catalysed by phosphoglycolate phosphatase: Syncc9605_0467.
Step 3: Glycolate + Oxygen <=> Glyoxylate + Hydrogen peroxide (R00475, EC 1.1.3.15). Catalysed by glycolate dehydrogenase FAD-linked subunit: Syncc9605_0660; glycolate dehydrogenase FAD-binding subunit: Syncc9605_0157; glycolate dehydrogenase iron-sulfur subunit: Syncc9605_0159.
Step 4: Hydrogen peroxide => Oxygen. Reaction R00009. No gene is listed for this step.
Step 5: From the product of step 3: Glyoxylate + L-Glutamate <=> 2-Oxoglutarate + Glycine. Glycine + 2-Oxoglutarate <=> Glyoxylate + L-Glutamate (R00372, EC 2.6.1.44). Catalysed by alanine-glyoxylate transaminase / serine-glyoxylate transaminase / serine-pyruvate transaminase: Syncc9605_1207.
- Alternative to step 5: Glyoxylate <=> Glycine. L-Alanine + Glyoxylate <=> Pyruvate + Glycine (R00369, EC 2.6.1.44). Catalysed by alanine-glyoxylate transaminase / serine-glyoxylate transaminase / serine-pyruvate transaminase: Syncc9605_1207.
Step 6: Glycine <=> L-Serine. 5,10-Methylenetetrahydrofolate + Glycine + H2O <=> Tetrahydrofolate + L-Serine (R00945, EC 2.1.2.1). Catalysed by glycine hydroxymethyltransferase: Syncc9605_0253.
Step 7: L-Serine + Glyoxylate <=> Hydroxypyruvate + Glycine (R00588, EC 2.6.1.45). Catalysed by alanine-glyoxylate transaminase / serine-glyoxylate transaminase / serine-pyruvate transaminase: Syncc9605_1207.
Step 8: Hydroxypyruvate <=> D-Glycerate. Reaction R01388 or R01392. No gene is listed for this step.
Step 9: D-Glycerate <=> 3-Phospho-D-glycerate. ATP + D-Glycerate <=> ADP + 3-Phospho-D-glycerate (R01514, EC 2.7.1.31). Catalysed by D-glycerate 3-kinase: Syncc9605_1321.
Step 10: From the product of step 7: Glycine <=> Ammonia. Reaction R01221 (Syncc9605_2538, Syncc9605_0869, Syncc9605_2594, Syncc9605_2539), as in step 4 of module M00621.

[Phylloquinone biosynthesis, chorismate (+ phytyl-PP) => phylloquinol (module M00932, partly present)]
Step 1: Chorismate <=> Isochorismate (R01717, EC 5.4.4.2). Catalysed by menaquinone-specific isochorismate synthase: Syncc9605_2439.
Step 2: Isochorismate <=> 2-Succinyl-5-enolpyruvyl-6-hydroxy-3-cyclohexene-1-carboxylate. Isochorismate + 2-Oxoglutarate <=> 2-Succinyl-5-enolpyruvyl-6-hydroxy-3-cyclohexene-1-carboxylate + CO2 (R08165, EC 2.2.1.9). Catalysed by 2-succinyl-5-enolpyruvyl-6-hydroxy-3-cyclohexene-1-carboxylate synthase: Syncc9605_1122.
Step 3: 2-Succinyl-5-enolpyruvyl-6-hydroxy-3-cyclohexene-1-carboxylate <=> (1R,6R)-6-Hydroxy-2-succinylcyclohexa-2,4-diene-1-carboxylate. Reaction R08166. No gene is listed for this step.
Step 4: (1R,6R)-6-Hydroxy-2-succinylcyclohexa-2,4-diene-1-carboxylate <=> 2-Succinylbenzoate. 2-Succinylbenzoate + H2O <=> (1R,6R)-6-Hydroxy-2-succinylcyclohexa-2,4-diene-1-carboxylate (R04031, EC 4.2.1.113). Catalysed by o-succinylbenzoate synthase: Syncc9605_2437.
Step 5: 2-Succinylbenzoate <=> 2-Succinylbenzoyl-CoA. ATP + 2-Succinylbenzoate + CoA <=> AMP + Diphosphate + 2-Succinylbenzoyl-CoA (R04030, EC 6.2.1.26). Catalysed by o-succinylbenzoate---CoA ligase: Syncc9605_2436.
Step 6: 2-Succinylbenzoyl-CoA <=> 1,4-Dihydroxy-2-naphthoyl-CoA. 2-Succinylbenzoyl-CoA <=> 1,4-Dihydroxy-2-naphthoyl-CoA + H2O (R07263, EC 4.1.3.36). Catalysed by naphthoate synthase: Syncc9605_1123.
Step 7: 1,4-Dihydroxy-2-naphthoyl-CoA <=> 1,4-Dihydroxy-2-naphthoate. 1,4-Dihydroxy-2-naphthoyl-CoA + H2O <=> 1,4-Dihydroxy-2-naphthoate + CoA (R07262, EC 3.1.2.28). Catalysed by 1,4-dihydroxy-2-naphthoyl-CoA hydrolase: Syncc9605_2435.
Step 8: 1,4-Dihydroxy-2-naphthoate <=> 2-Carboxy-1,4-naphthoquinone. Reaction R12254. No gene is listed for this step.
Step 9: 2-Carboxy-1,4-naphthoquinone + Phytyl diphosphate <=> 2-Phytyl-1,4-naphthoquinone. Phytyl diphosphate + 2-Carboxy-1,4-naphthoquinone <=> 2-Phytyl-1,4-naphthoquinone + Diphosphate + CO2 (R12255, EC 2.5.1.130). Catalysed by 2-carboxy-1,4-naphthoquinone phytyltransferase: Syncc9605_2438.
Step 10: 2-Phytyl-1,4-naphthoquinone <=> Demethylphylloquinol. 2-Phytyl-1,4-naphthoquinone + NADPH + H+ <=> Demethylphylloquinol + NADP+ (R11061, EC 1.6.5.12). Catalysed by demethylphylloquinone reductase: Syncc9605_2310.
Step 11: Demethylphylloquinol <=> Phylloquinol. Demethylphylloquinol + S-Adenosyl-L-methionine <=> Phylloquinol + S-Adenosyl-L-homocysteine (R04994, EC 2.1.1.329). Catalysed by demethylphylloquinol methyltransferase: Syncc9605_0809.

[Cobalamin biosynthesis, aerobic, uroporphyrinogen III => precorrin 2 => cobyrinate a,c-diamide (module M00925, partly present)]
Step 1: Uroporphyrinogen III <=> Precorrin 2. Reaction R03194 (Syncc9605_2654), as in step 1 of module M00924.
Step 2: Precorrin 2 <=> Precorrin 3A. S-Adenosyl-L-methionine + Precorrin 2 <=> S-Adenosyl-L-homocysteine + Precorrin 3A + H+ (R03948, EC 2.1.1.130). Catalysed by precorrin-2/cobalt-factor-2 C20-methyltransferase: Syncc9605_2022.
Step 3: Precorrin 3A <=> Precorrin 3B. Reaction R05217. No gene is listed for this step.
Step 4: Precorrin 3B <=> Precorrin 4. S-Adenosyl-L-methionine + Precorrin 3B <=> S-Adenosyl-L-homocysteine + Precorrin 4 (R05180, EC 2.1.1.131). Catalysed by cobalt-precorrin 5A hydrolase / cobalt-factor III methyltransferase / precorrin-3B C17-methyltransferase: Syncc9605_0329.
Step 5: Precorrin 4 <=> Precorrin 5. S-Adenosyl-L-methionine + Precorrin 4 <=> S-Adenosyl-L-homocysteine + Precorrin 5 (R05181, EC 2.1.1.133). Catalysed by precorrin-4/cobalt-precorrin-4 C11-methyltransferase: Syncc9605_0625.
Step 6: Precorrin 5 <=> Precorrin 6X. Reaction R05219. No gene is listed for this step.
Step 7: Precorrin 6X <=> Precorrin 6Y. Precorrin 6Y + NADP+ <=> Precorrin 6X + NADPH + H+ (R05150, EC 1.3.1.54). Catalysed by precorrin-6A/cobalt-precorrin-6A reductase: Syncc9605_0688.
Step 8: Precorrin 6Y <=> Precorrin 8X. 2 S-Adenosyl-L-methionine + Precorrin 6Y <=> 2 S-Adenosyl-L-homocysteine + Precorrin 8X + CO2 (R05149, EC 2.1.1.132). Catalysed by precorrin-6B C5,15-methyltransferase / cobalt-precorrin-6B C5,C15-methyltransferase: Syncc9605_0917.
Step 9: Precorrin 8X <=> Hydrogenobyrinate (R05177, EC 5.4.99.61). Catalysed by precorrin-8X/cobalt-precorrin-8 methylmutase: Syncc9605_0073.
Step 10: Hydrogenobyrinate <=> Hydrogenobyrinate a,c diamide. Hydrogenobyrinate + 2 L-Glutamine + 2 ATP + 2 H2O <=> Hydrogenobyrinate a,c diamide + 2 Orthophosphate + 2 L-Glutamate + 2 ADP (R05224, EC 6.3.5.9). Catalysed by cobyrinic acid a,c-diamide synthase: Syncc9605_1920.
Step 11: Hydrogenobyrinate a,c diamide <=> Cob(II)yrinate a,c diamide. Hydrogenobyrinate a,c diamide + Cobalt ion + ATP + H2O <=> Cob(II)yrinate a,c diamide + Orthophosphate + ADP + H+ (R05227, EC 6.6.1.2). Catalysed by cobaltochelatase CobN: Syncc9605_1357.

[Riboflavin biosynthesis, plants and bacteria, GTP => riboflavin/FMN/FAD (module M00125, partly present)]
Step 1: GTP <=> 2,5-Diamino-6-(5-phospho-D-ribosylamino)pyrimidin-4(3H)-one. GTP + 4 H2O <=> Formate + 2,5-Diamino-6-(5-phospho-D-ribosylamino)pyrimidin-4(3H)-one + 2 Orthophosphate (R00425, EC 3.5.4.25). Catalysed by 3,4-dihydroxy 2-butanone 4-phosphate synthase / GTP cyclohydrolase II: Syncc9605_1390.
Step 2: 2,5-Diamino-6-(5-phospho-D-ribosylamino)pyrimidin-4(3H)-one <=> 5-Amino-6-(5'-phosphoribosylamino)uracil. 2,5-Diamino-6-(5-phospho-D-ribosylamino)pyrimidin-4(3H)-one + H2O <=> 5-Amino-6-(5'-phosphoribosylamino)uracil + Ammonia (R03459, EC 3.5.4.26). Catalysed by diaminohydroxyphosphoribosylaminopyrimidine deaminase / 5-amino-6-(5-phosphoribosylamino)uracil reductase: Syncc9605_0922.
Step 3: 5-Amino-6-(5'-phosphoribosylamino)uracil <=> 5-Amino-6-(5'-phospho-D-ribitylamino)uracil. 5-Amino-6-(5'-phospho-D-ribitylamino)uracil + NADP+ <=> 5-Amino-6-(5'-phosphoribosylamino)uracil + NADPH + H+ (R03458, EC 1.1.1.193). Catalysed by diaminohydroxyphosphoribosylaminopyrimidine deaminase / 5-amino-6-(5-phosphoribosylamino)uracil reductase: Syncc9605_0922.
Step 4: 5-Amino-6-(5'-phospho-D-ribitylamino)uracil <=> 5-Amino-6-(1-D-ribitylamino)uracil. Reaction R07280. No gene is listed for this step.
Step 5: New starting compound: D-Ribulose 5-phosphate <=> L-3,4-Dihydroxybutan-2-one 4-phosphate. D-Ribulose 5-phosphate <=> L-3,4-Dihydroxybutan-2-one 4-phosphate + Formate (R07281, EC 4.1.99.12). Catalysed by 3,4-dihydroxy 2-butanone 4-phosphate synthase / GTP cyclohydrolase II: Syncc9605_1390.
Step 6: 5-Amino-6-(1-D-ribitylamino)uracil + L-3,4-Dihydroxybutan-2-one 4-phosphate <=> 6,7-Dimethyl-8-(D-ribityl)lumazine. 5-Amino-6-(1-D-ribitylamino)uracil + L-3,4-Dihydroxybutan-2-one 4-phosphate <=> 6,7-Dimethyl-8-(D-ribityl)lumazine + 2 H2O + Orthophosphate (R04457, EC 2.5.1.78). Catalysed by 6,7-dimethyl-8-ribityllumazine synthase: Syncc9605_0077.
Step 7: 6,7-Dimethyl-8-(D-ribityl)lumazine <=> Riboflavin. 2 6,7-Dimethyl-8-(D-ribityl)lumazine <=> Riboflavin + 5-Amino-6-(1-D-ribitylamino)uracil (R00066, EC 2.5.1.9). Catalysed by riboflavin synthase: Syncc9605_0604.
Step 8: Riboflavin <=> FMN. ATP + Riboflavin <=> ADP + FMN (R00549, EC 2.7.1.26). Catalysed by riboflavin kinase / FMN adenylyltransferase: Syncc9605_0897.
Step 9: FMN <=> FAD. ATP + FMN <=> Diphosphate + FAD (R00161, EC 2.7.7.2). Catalysed by riboflavin kinase / FMN adenylyltransferase: Syncc9605_0897.

[Methionine biosynthesis, aspartate => homoserine => methionine (module M00017, partly present)]
Step 1: L-Aspartate <=> 4-Phospho-L-aspartate. Reaction R00480 (Syncc9605_0071), as in step 1 of module M00527.
Step 2: 4-Phospho-L-aspartate <=> L-Aspartate 4-semialdehyde. Reaction R02291 (Syncc9605_0067), as in step 2 of module M00527.
Step 3: L-Aspartate 4-semialdehyde <=> L-Homoserine. Reaction R01773 (Syncc9605_1957), as in step 3 of module M00018. Alternatively: Reaction R01775 (Syncc9605_1957), as in step 3 of module M00018.
Step 4: L-Homoserine <=> O-Succinyl-L-homoserine. Succinyl-CoA + L-Homoserine <=> CoA + O-Succinyl-L-homoserine (R01777, EC 2.3.1.46). Catalysed by homoserine O-succinyltransferase/O-acetyltransferase: Syncc9605_1800.
Step 5: O-Succinyl-L-homoserine <=> L-Cystathionine. O-Succinyl-L-homoserine + L-Cysteine <=> L-Cystathionine + Succinate (R03260, EC 2.5.1.48). Catalysed by cystathionine gamma-synthase: Syncc9605_1995.
Step 6: From the product of step 3: L-Homoserine <=> O-Phospho-L-homoserine. Reaction R01771 (Syncc9605_1031), as in step 4 of module M00018.
Step 7: O-Phospho-L-homoserine <=> L-Cystathionine. Reaction R13363. No gene is listed for this step.
Step 8: L-Cystathionine <=> L-Homocysteine. Reaction R01286. No gene is listed for this step.
Step 9: L-Homocysteine <=> L-Methionine. 5-Methyltetrahydrofolate + L-Homocysteine <=> Tetrahydrofolate + L-Methionine (R00946, EC 2.1.1.13). Catalysed by 5-methyltetrahydrofolate--homocysteine methyltransferase: Syncc9605_1355.

[Cobalamin biosynthesis, cobyrinate a,c-diamide => cobalamin (module M00122, partly present)]
Step 1: Cob(II)yrinate a,c diamide <=> Adenosyl cobyrinate a,c diamide. 2 ATP + 2 Cob(II)yrinate a,c diamide + [Reduced NADPH---hemoprotein reductase] <=> 2 Triphosphate + 2 Adenosyl cobyrinate a,c diamide + [Oxidized NADPH---hemoprotein reductase] (R12184, EC 2.5.1.17). Catalysed by cob(I)alamin adenosyltransferase: Syncc9605_0271; cob(I)alamin adenosyltransferase: Syncc9605_0391, Syncc9605_0713.
Step 2: Adenosyl cobyrinate a,c diamide <=> Adenosyl cobyrinate hexaamide. Adenosyl cobyrinate a,c diamide + 4 L-Glutamine + 4 ATP + 4 H2O <=> Adenosyl cobyrinate hexaamide + 4 L-Glutamate + 4 Orthophosphate + 4 ADP (R05225, EC 6.3.5.10). Catalysed by adenosylcobyric acid synthase: Syncc9605_0766.
Step 3: Adenosyl cobyrinate hexaamide <=> Adenosyl cobinamide. ATP + Adenosyl cobyrinate hexaamide + (R)-1-Aminopropan-2-ol <=> ADP + Orthophosphate + Adenosyl cobinamide (R07302, EC 6.3.1.10). Catalysed by adenosylcobinamide-phosphate synthase: Syncc9605_0838.
Step 4: Adenosyl cobinamide <=> Adenosyl cobinamide phosphate. Adenosyl cobinamide + ATP <=> Adenosyl cobinamide phosphate + ADP (R05221, EC 2.7.1.156). Catalysed by adenosylcobinamide kinase / adenosylcobinamide-phosphate guanylyltransferase: Syncc9605_1328. Alternatively: Adenosyl cobinamide + GTP <=> Adenosyl cobinamide phosphate + GDP (R06558, EC 2.7.1.156). Catalysed by adenosylcobinamide kinase / adenosylcobinamide-phosphate guanylyltransferase: Syncc9605_1328.
- Alternative to steps 3-4: Adenosyl cobyrinate hexaamide <=> Adenosyl cobinamide phosphate. Adenosyl cobyrinate hexaamide + D-1-Aminopropan-2-ol O-phosphate + ATP <=> Adenosyl cobinamide phosphate + ADP + Orthophosphate (R06529, EC 6.3.1.10). Catalysed by adenosylcobinamide-phosphate synthase: Syncc9605_0838.
Step 5: Adenosyl cobinamide phosphate <=> Adenosine-GDP-cobinamide. Adenosyl cobinamide phosphate + GTP <=> Adenosine-GDP-cobinamide + Diphosphate (R05222, EC 2.7.7.62). Catalysed by adenosylcobinamide kinase / adenosylcobinamide-phosphate guanylyltransferase: Syncc9605_1328.
Step 6: New starting compound: Dimethylbenzimidazole <=> N1-(5-Phospho-alpha-D-ribosyl)-5,6-dimethylbenzimidazole. Reaction R04148. No gene is listed for this step.
Step 7: N1-(5-Phospho-alpha-D-ribosyl)-5,6-dimethylbenzimidazole <=> alpha-Ribazole. Reaction R04594. No gene is listed for this step.
Step 8: Adenosine-GDP-cobinamide + alpha-Ribazole <=> Cobamide coenzyme. Cobamide coenzyme + GMP <=> Adenosine-GDP-cobinamide + alpha-Ribazole (R05223, EC 2.7.8.26). Catalysed by adenosylcobinamide-GDP ribazoletransferase: Syncc9605_0239.

[C5 isoprenoid biosynthesis, non-mevalonate pathway (module M00096, partly present)]
Step 1: D-Glyceraldehyde 3-phosphate + Pyruvate <=> 1-Deoxy-D-xylulose 5-phosphate. Pyruvate + D-Glyceraldehyde 3-phosphate <=> 1-Deoxy-D-xylulose 5-phosphate + CO2 (R05636, EC 2.2.1.7). Catalysed by 1-deoxy-D-xylulose-5-phosphate synthase: Syncc9605_1430.
Step 2: 1-Deoxy-D-xylulose 5-phosphate <=> 2-C-Methyl-D-erythritol 4-phosphate. 2-C-Methyl-D-erythritol 4-phosphate + NADP+ <=> 1-Deoxy-D-xylulose 5-phosphate + NADPH + H+ (R05688, EC 1.1.1.267). Catalysed by 1-deoxy-D-xylulose-5-phosphate reductoisomerase: Syncc9605_1970.
Step 3: 2-C-Methyl-D-erythritol 4-phosphate <=> 4-(Cytidine 5'-diphospho)-2-C-methyl-D-erythritol. 2-C-Methyl-D-erythritol 4-phosphate + CTP <=> 4-(Cytidine 5'-diphospho)-2-C-methyl-D-erythritol + Diphosphate (R05633, EC 2.7.7.60). Catalysed by 2-C-methyl-D-erythritol 4-phosphate cytidylyltransferase: Syncc9605_0620.
Step 4: 4-(Cytidine 5'-diphospho)-2-C-methyl-D-erythritol <=> 2-Phospho-4-(cytidine 5'-diphospho)-2-C-methyl-D-erythritol. 4-(Cytidine 5'-diphospho)-2-C-methyl-D-erythritol + ATP <=> 2-Phospho-4-(cytidine 5'-diphospho)-2-C-methyl-D-erythritol + ADP (R05634, EC 2.7.1.148). Catalysed by 4-diphosphocytidyl-2-C-methyl-D-erythritol kinase: Syncc9605_1188.
Step 5: 2-Phospho-4-(cytidine 5'-diphospho)-2-C-methyl-D-erythritol <=> 2-C-Methyl-D-erythritol 2,4-cyclodiphosphate. Reaction R05637. No gene is listed for this step.
Step 6: 2-C-Methyl-D-erythritol 2,4-cyclodiphosphate <=> 1-Hydroxy-2-methyl-2-butenyl 4-diphosphate. 2-C-Methyl-D-erythritol 2,4-cyclodiphosphate + 2 Reduced ferredoxin <=> 1-Hydroxy-2-methyl-2-butenyl 4-diphosphate + H2O + 2 Oxidized ferredoxin (R08689, EC 1.17.7.1). Catalysed by (E)-4-hydroxy-3-methylbut-2-enyl-diphosphate synthase: Syncc9605_1298. Alternatively: 1-Hydroxy-2-methyl-2-butenyl 4-diphosphate + H2O + Oxidized flavodoxin <=> 2-C-Methyl-D-erythritol 2,4-cyclodiphosphate + Reduced flavodoxin (R10859, EC 1.17.7.3). Catalysed by (E)-4-hydroxy-3-methylbut-2-enyl-diphosphate synthase: Syncc9605_1298.
Step 7: 1-Hydroxy-2-methyl-2-butenyl 4-diphosphate <=> Isopentenyl diphosphate. 1-Hydroxy-2-methyl-2-butenyl 4-diphosphate + 2 Reduced ferredoxin + 2 H+ <=> Isopentenyl diphosphate + 2 Oxidized ferredoxin + H2O (R05884, EC 1.17.7.4). Catalysed by 4-hydroxy-3-methylbut-2-en-1-yl diphosphate reductase: Syncc9605_0246.
Step 8: Isopentenyl diphosphate <=> Dimethylallyl diphosphate. Reaction R01123. No gene is listed for this step.

[Shikimate pathway, phosphoenolpyruvate + erythrose-4P => chorismate (module M00022, partly present)]
Step 1: Phosphoenolpyruvate + D-Erythrose 4-phosphate <=> 2-Dehydro-3-deoxy-D-arabino-heptonate 7-phosphate. Phosphoenolpyruvate + D-Erythrose 4-phosphate + H2O <=> 2-Dehydro-3-deoxy-D-arabino-heptonate 7-phosphate + Orthophosphate (R01826, EC 2.5.1.54). Catalysed by 3-deoxy-7-phosphoheptulonate synthase: Syncc9605_2666.
Step 2: 2-Dehydro-3-deoxy-D-arabino-heptonate 7-phosphate <=> 3-Dehydroquinate. 2-Dehydro-3-deoxy-D-arabino-heptonate 7-phosphate <=> 3-Dehydroquinate + Orthophosphate (R03083, EC 4.2.3.4). Catalysed by 3-dehydroquinate synthase: Syncc9605_1450.
Step 3: 3-Dehydroquinate <=> 3-Dehydroshikimate. 3-Dehydroquinate <=> 3-Dehydroshikimate + H2O (R03084, EC 4.2.1.10). Catalysed by 3-dehydroquinate dehydratase II: Syncc9605_0502.
Step 4: 3-Dehydroshikimate <=> Shikimate. Reaction R02413. No gene is listed for this step.
Step 5: Shikimate <=> Shikimate 3-phosphate. ATP + Shikimate <=> ADP + Shikimate 3-phosphate (R02412, EC 2.7.1.71). Catalysed by shikimate kinase: Syncc9605_2345.
Step 6: Shikimate 3-phosphate <=> 5-O-(1-Carboxyvinyl)-3-phosphoshikimate. Phosphoenolpyruvate + Shikimate 3-phosphate <=> Orthophosphate + 5-O-(1-Carboxyvinyl)-3-phosphoshikimate (R03460, EC 2.5.1.19). Catalysed by 3-phosphoshikimate 1-carboxyvinyltransferase: Syncc9605_1131.
Step 7: 5-O-(1-Carboxyvinyl)-3-phosphoshikimate <=> Chorismate. 5-O-(1-Carboxyvinyl)-3-phosphoshikimate <=> Chorismate + Orthophosphate (R01714, EC 4.2.3.5). Catalysed by chorismate synthase: Syncc9605_0304.

[Tryptophan biosynthesis, chorismate => tryptophan (module M00023, partly present)]
Step 1: Chorismate <=> Anthranilate. Chorismate + Ammonia <=> Anthranilate + Pyruvate + H2O (R00985, EC 4.1.3.27). Catalysed by anthranilate synthase component I: Syncc9605_0398. Alternatively: Chorismate + L-Glutamine <=> Anthranilate + Pyruvate + L-Glutamate (R00986, EC 4.1.3.27). Catalysed by anthranilate synthase component I: Syncc9605_0398.
Step 2: Anthranilate <=> N-(5-Phospho-D-ribosyl)anthranilate. N-(5-Phospho-D-ribosyl)anthranilate + Diphosphate <=> Anthranilate + 5-Phospho-alpha-D-ribose 1-diphosphate (R01073, EC 2.4.2.18). Catalysed by anthranilate phosphoribosyltransferase: Syncc9605_1151.
Step 3: N-(5-Phospho-D-ribosyl)anthranilate <=> 1-(2-Carboxyphenylamino)-1-deoxy-D-ribulose 5-phosphate (R03509, EC 5.3.1.24). Catalysed by phosphoribosylanthranilate isomerase: Syncc9605_0733.
Step 4: 1-(2-Carboxyphenylamino)-1-deoxy-D-ribulose 5-phosphate <=> Indoleglycerol phosphate. 1-(2-Carboxyphenylamino)-1-deoxy-D-ribulose 5-phosphate <=> Indoleglycerol phosphate + CO2 + H2O (R03508, EC 4.1.1.48). Catalysed by indole-3-glycerol phosphate synthase: Syncc9605_0870.
Step 5: Indoleglycerol phosphate <=> L-Tryptophan. L-Serine + Indoleglycerol phosphate <=> L-Tryptophan + D-Glyceraldehyde 3-phosphate + H2O (R02722, EC 4.2.1.20). Catalysed by tryptophan synthase alpha chain: Syncc9605_0990; tryptophan synthase beta chain: Syncc9605_2418.

[De novo pyrimidine biosynthesis, glutamine (+ PRPP) => UMP (module M00051, partly present)]
Step 1: L-Glutamine <=> Carbamoyl phosphate. 2 ATP + L-Glutamine + HCO3- + H2O <=> 2 ADP + Orthophosphate + L-Glutamate + Carbamoyl phosphate (R00575, EC 6.3.5.5). Catalysed by carbamoyl-phosphate synthase large subunit: Syncc9605_1819; carbamoyl-phosphate synthase small subunit: Syncc9605_1152.
Step 2: Carbamoyl phosphate <=> N-Carbamoyl-L-aspartate. Carbamoyl phosphate + L-Aspartate <=> Orthophosphate + N-Carbamoyl-L-aspartate (R01397, EC 2.1.3.2). Catalysed by aspartate carbamoyltransferase catalytic subunit: Syncc9605_0292, Syncc9605_2634.
Step 3: N-Carbamoyl-L-aspartate <=> (S)-Dihydroorotate. (S)-Dihydroorotate + H2O <=> N-Carbamoyl-L-aspartate (R01993, EC 3.5.2.3). Catalysed by dihydroorotase: Syncc9605_0700, Syncc9605_0986.
Step 4: (S)-Dihydroorotate <=> Orotate. (S)-Dihydroorotate + Quinone <=> Orotate + Hydroquinone (R01868, EC 1.3.5.2). Catalysed by dihydroorotate dehydrogenase: Syncc9605_2465.
Step 5: Orotate + 5-Phospho-alpha-D-ribose 1-diphosphate <=> Orotidine 5'-phosphate. Orotidine 5'-phosphate + Diphosphate <=> Orotate + 5-Phospho-alpha-D-ribose 1-diphosphate (R01870, EC 2.4.2.10). Catalysed by orotate phosphoribosyltransferase: Syncc9605_0231.
Step 6: Orotidine 5'-phosphate <=> UMP. Orotidine 5'-phosphate <=> UMP + CO2 (R00965, EC 4.1.1.23). Catalysed by orotidine-5'-phosphate decarboxylase: Syncc9605_2100.

[Thiamine biosynthesis, prokaryotes, AIR (+ DXP/glycine) => TMP/TPP (module M00895, partly present)]
Step 1: Sulfur-carrier protein <=> Adenylyl-[sulfur-carrier protein]. Reaction R07459. No gene is listed for this step.
Step 2: Adenylyl-[sulfur-carrier protein] <=> Thiocarboxy-[sulfur-carrier protein]. Reaction R07461. No gene is listed for this step.
Step 3: New starting compound: Glycine <=> Iminoglycine. Glycine + Oxygen <=> Iminoglycine + Hydrogen peroxide (R07463, EC 1.4.3.19). Catalysed by glycine oxidase: Syncc9605_2498, Syncc9605_2673.
